One subsystem of AGORA2 Escherichia coli EC1847, a genome-scale metabolic model of Escherichia coli EC1847, version 2.01: 13 reactions and 13 genes.

1. adenylsuccinate lyase, EC 4.3.2.2
   N6-(1,2-Dicarboxyethyl)-AMP <-> AMP + Fumarate  (cytosol)
   Genes: (WP_000423729.1 or BE12_RS18025) or (BE12_RS18025 or WP_000423729.1)

2. adenylosuccinate lyase, EC 4.3.2.2
   (S)-2-[5-Amino-1-(5-phospho-D-ribosyl)imidazole-4-carboxamido]succinate <-> 5-Amino-1-(5-Phospho-D-ribosyl)imidazole-4-carboxamide + Fumarate  (cytosol)
   Genes: (BE12_RS18025 or WP_000423729.1) or (WP_000423729.1 or BE12_RS18025)

3. Phosphoribosylaminoimidazolecarboxamide Formyltransferase, EC 2.1.2.3
   10-Formyltetrahydrofolate + 5-Amino-1-(5-Phospho-D-ribosyl)imidazole-4-carboxamide <-> 5-Formamido-1-(5-phospho-D-ribosyl)imidazole-4-carboxamide + 5,6,7,8-Tetrahydrofolate  (cytosol)
   Genes: 1005542.3.4870_12.peg

4. IMP Cyclohydrolase, EC 2.1.2.3, 3.5.4.10
   H2O + IMP <-> 5-Formamido-1-(5-phospho-D-ribosyl)imidazole-4-carboxamide  (cytosol)
   Genes: 1005542.3.4870_12.peg

5. Glutamine Phosphoribosyldiphosphate Amidotransferase, EC 2.4.2.14
   L-glutamine + H2O + 5-Phospho-alpha-D-ribose 1-diphosphate -> L-glutamate + Diphosphate + 5-Phospho-beta-D-ribosylamine  (cytosol)
   Genes: 1005542.3.2965.peg

6. phosphoribosylglycinamide synthetase, EC 6.3.4.13
   ATP + Glycine + 5-Phospho-beta-D-ribosylamine -> ADP + N1-(5-Phospho-D-ribosyl)glycinamide + H+ + phosphate  (cytosol)
   Genes: 1005542.3.4869.peg

7. phosphoribosylglycinamide formyltransferase, irreversible, EC 2.1.2.2
   10-Formyltetrahydrofolate + N1-(5-Phospho-D-ribosyl)glycinamide -> N2-Formyl-N1-(5-phospho-D-ribosyl)glycinamide + H+ + 5,6,7,8-Tetrahydrofolate  (cytosol)
   Genes: 1005542.3.3254_3.peg

8. Phosphoribosylformylglycinamidine Synthase, EC 6.3.5.3
   ATP + N2-Formyl-N1-(5-phospho-D-ribosyl)glycinamide + L-glutamine + H2O -> ADP + 2-(Formamido)-N1-(5-phospho-D-ribosyl)acetamidine + L-glutamate + H+ + phosphate  (cytosol)
   Genes: 1005542.3.3321_5_6.peg or 1005542.3.3321_5_6.peg

9. phosphoribosylaminoimidazole synthase, EC 6.3.3.1
   ATP + 2-(Formamido)-N1-(5-phospho-D-ribosyl)acetamidine -> ADP + 5-amino-1-(5-phospho-D-ribosyl)imidazole + 2 H+ + phosphate  (cytosol)
   Genes: 1005542.3.3253_8.peg

10. Phosphoribosylaminoimidazole carboxylase, EC 4.1.1.21
   5-amino-1-(5-phospho-D-ribosyl)imidazole + ATP + Bicarbonate -> 5-amino-1-(5-phospho-D-ribosyl)imidazole-4-carboxylate + ADP + H+ + phosphate  (cytosol)
   Genes: 1005542.3.567_15.peg

11. phosphoribosylaminoimidazolesuccinocarboxamide synthase, EC 6.3.2.6
   5-amino-1-(5-phospho-D-ribosyl)imidazole-4-carboxylate + L-aspartate + ATP -> (S)-2-[5-Amino-1-(5-phospho-D-ribosyl)imidazole-4-carboxamido]succinate + ADP + H+ + phosphate  (cytosol)
   Genes: 1005542.3.3229_10.peg

12. GAR transformylase-T, EC 2.1.2.-
   ATP + Formate + N1-(5-Phospho-D-ribosyl)glycinamide -> ADP + N2-Formyl-N1-(5-phospho-D-ribosyl)glycinamide + H+ + phosphate  (cytosol)
   Genes: WP_000173471.1 or BE12_RS14200

13. Insosine Kinase, EC 2.7.1.73
   ATP + Inosine -> ADP + H+ + IMP  (cytosol)
   Genes: BE12_RS22640

Genes: WP_000423729.1, BE12_RS18025, 1005542.3.4870_12.peg, 1005542.3.567_15.peg, 1005542.3.3254_3.peg, WP_000173471.1, BE12_RS14200, 1005542.3.2965.peg, BE12_RS22640, 1005542.3.4869.peg, 1005542.3.3253_8.peg, 1005542.3.3229_10.peg, 1005542.3.3321_5_6.peg

Subsystem: Purine synthesis